Pentose phosphate pathway in an organism or community that the file does not name
Subsystem of iEC1364_W_unique_nar7glu (ivanmm25/FLYCOP_tools), a genome-scale metabolic model of an organism or community that the file does not name. It holds 12 reactions and 15 genes.
The model file names no subsystems; reactions are grouped by the subsystem or pathway that their identifiers have in BiGG, VMH, KEGG or MetaCyc, so a group may be only a fragment of its pathway.

1. Glucose 6-phosphate dehydrogenase, EC 1.1.1.363, 1.1.1.49
   NADP+ + D-Glucose 6-phosphate <-> H+ + NADPH + 6-phospho-D-glucono-1,5-lactone  (cytosol)
   Genes: ECW_m2026

2. 6-phosphogluconolactonase, EC 3.1.1.31
   H2O + 6-phospho-D-glucono-1,5-lactone -> H+ + 6-Phospho-D-gluconate  (cytosol)
   Genes: ECW_m0822

3. 6-phosphogluconate dehydratase, EC 4.2.1.12
   6-Phospho-D-gluconate -> H2O + 2-Dehydro-3-deoxy-D-gluconate 6-phosphate  (cytosol)
   Genes: ECW_m2025

4. 2-dehydro-3-deoxy-phosphogluconate aldolase, EC 4.1.2.14, 4.1.2.55
   2-Dehydro-3-deoxy-D-gluconate 6-phosphate -> Pyruvate + Glyceraldehyde 3-phosphate  (cytosol)
   Genes: ECW_m2024

5. Transketolase, EC 2.2.1.1
   Alpha-D-Ribose 5-phosphate + D-Xylulose 5-phosphate <-> Glyceraldehyde 3-phosphate + Sedoheptulose 7-phosphate  (cytosol)
   Genes: ECW_m3194 or ECW_m2684

6. Transketolase, EC 2.2.1.1
   D-Erythrose 4-phosphate + D-Xylulose 5-phosphate <-> Glyceraldehyde 3-phosphate + D-Fructose 6-phosphate  (cytosol)
   Genes: ECW_m3194 or ECW_m2684

7. Transaldolase, EC 2.2.1.2
   Glyceraldehyde 3-phosphate + Sedoheptulose 7-phosphate <-> D-Erythrose 4-phosphate + D-Fructose 6-phosphate  (cytosol)
   Genes: ECW_m2683 or ECW_m0009

8. Sedoheptulose 1,7-bisphosphate D-glyceraldehyde-3-phosphate-lyase, EC 4.1.2, 4.1.2.13
   Sedoheptulose 1,7-bisphosphate <-> D-Erythrose 4-phosphate + Dihydroxyacetone phosphate  (cytosol)
   Genes: ECW_m3180

9. Phosphofructokinase (s7p), EC 2.7.1, 2.7.1.11
   ATP + Sedoheptulose 7-phosphate -> ADP + H+ + Sedoheptulose 1,7-bisphosphate  (cytosol)
   Genes: ECW_m4268

10. Phosphogluconate dehydrogenase, EC 1.1.1.351, 1.1.1.44
   NADP+ + 6-Phospho-D-gluconate -> NADPH + CO2 + D-Ribulose 5-phosphate  (cytosol)
   Genes: ECW_m2189

11. Ribulose 5-phosphate 3-epimerase, EC 5.1.3.1
   D-Ribulose 5-phosphate <-> D-Xylulose 5-phosphate  (cytosol)
   Genes: deleted or ECW_m3641

12. Ribose-5-phosphate isomerase, EC 5.3.1.6
   Alpha-D-Ribose 5-phosphate <-> D-Ribulose 5-phosphate  (cytosol)
   Genes: ECW_m3169 or ECW_m4451

Genes: ECW_m2024, ECW_m2025, ECW_m3180, ECW_m2026, ECW_m2189, ECW_m4268, ECW_m0822, deleted, ECW_m3641, ECW_m3169, ECW_m4451, ECW_m3194, ECW_m2684, ECW_m2683, ECW_m0009